Valine, leucine and isoleucine biosynthesis in Pantoea ananatis (strain LMG 20103)
Subsystem of Path2Models BMID000000140374, a genome-scale metabolic model of Pantoea ananatis (strain LMG 20103). It holds 24 reactions and 27 genes.
The model assigns no subsystems; reactions are grouped by the KEGG pathway of their KEGG reaction, so a group may be only a fragment of its pathway. Arrows are two-way because the pipeline did not curate directions.

reaction | equation | compartment | EC | gene rule | PMID
R03898 | H2O + citraconate(2-) <=> D-erythro-3-methylmalate(2-) | intracellular | 4.2.1.35 | PANA_0703 or PANA_0704 or PANA_3287 or PANA_3288 | -
(2R,3S)-3-methylmalate:NAD+ oxidoreductase | NADH(2-) + CO(2) + 2-oxobutanoate <=> D-erythro-3-methylmalate(2-) + NAD(+) | intracellular | 1.1.1.85, 1.1.1.n5 | PANA_0705 | -
3-Isopropylmalate:NAD+ oxidoreductase | H(+) + NADH(2-) + (2S)-2-isopropyl-3-oxosuccinate(2-) <=> NAD(+) + (2R,3S)-3-isopropylmalate(2-) | intracellular | 1.1.1.85 | PANA_0705 or MetaCyc_GJNK_733_MONOMER | -
3-Isopropylmalate hydro-lyase | (2R,3S)-3-isopropylmalate(2-) <=> 2-isopropylmaleate(2-) + H2O | intracellular | 4.2.1.33 | PANA_0703 or PANA_0704 or PANA_3287 or PANA_3288 or MetaCyc_GJNK_732_MONOMER | -
2-Isopropylmalate hydro-lyase | (2S)-2-isopropylmalate(2-) <=> 2-isopropylmaleate(2-) + H2O | intracellular | 4.2.1.33 | PANA_0703 or PANA_0704 or PANA_3287 or PANA_3288 or MetaCyc_GJNK_732_MONOMER | -
L-leucine:NAD+ oxidoreductase (deaminating) | H(+) + NADH(2-) + NH4(+) + 4-methyl-2-oxopentanoate <=> L-leucine zwitterion + H2O + NAD(+) | intracellular | 1.4.1.9 | PANA_3827 | -
L-Leucine:2-oxoglutarate aminotransferase | 4-methyl-2-oxopentanoate + L-glutamate <=> L-leucine zwitterion + 2-oxoglutarate | intracellular | 2.6.1.42, 2.6.1.6, 2.6.1.67 | PANA_3827 or MetaCyc_GJNK_3928_MONOMER | -
L-Valine:2-oxoglutarate aminotransferase | 3-methyl-2-oxobutanoate + L-glutamate <=> L-valine zwitterion + 2-oxoglutarate | intracellular | 2.6.1.42, 2.6.1.6 | PANA_3827 or PANA_0078 or PANA_2638 or MetaCyc_GJNK_3928_MONOMER | -
L-Isoleucine:2-oxoglutarate aminotransferase | 2-oxoglutarate + L-isoleucine zwitterion <=> (S)-3-methyl-2-oxovalerate + L-glutamate | intracellular | 2.6.1.42, 2.6.1.67 | PANA_3827 | -
(R)-2,3-Dihydroxy-3-methylpentanoate hydro-lyase | H2O + (S)-3-methyl-2-oxovalerate <=> (2R,3R)-2,3-dihydroxy-3-methylpentanoate | intracellular | 4.2.1.9 | PANA_1588 or PANA_3826 or MetaCyc_GJNK_938_MONOMER | -
(R)-2,3-Dihydroxy-3-methylpentanoate:NADP+ oxidoreductase (isomerizing) | H(+) + (R)-3-hydroxy-3-methyl-2-oxopentanoate + NADPH <=> (2R,3R)-2,3-dihydroxy-3-methylpentanoate + NADP(+) | intracellular | 1.1.1.86 | PANA_3823 | -
(R)-2,3-Dihydroxy-3-methylbutanoate:NADP+ oxidoreductase (isomerizing) | H(+) + 3-hydroxy-3-methyl-2-oxobutanoate + NADPH <=> NADP(+) + 2,3-dihydroxy-3-methylbutanoate | intracellular | 1.1.1.86 | PANA_3823 | -
2,3-Dihydroxy-3-methylbutanoate hydro-lyase | 2,3-dihydroxy-3-methylbutanoate <=> H2O + 3-methyl-2-oxobutanoate | intracellular | 4.2.1.9 | PANA_1588 or PANA_3826 or MetaCyc_GJNK_938_MONOMER | -
acetyl-CoA:3-methyl-2-oxobutanoate C-acetyltransferase (thioester-hydrolysing, carboxymethyl-forming) | H2O + acetyl-CoA(4-) + 3-methyl-2-oxobutanoate <=> H(+) + CoA + (2S)-2-isopropylmalate(2-) | intracellular | 2.3.3.13, 4.1.3.12 | PANA_0706 or PANA_1852 or MetaCyc_GJNK_734_MONOMER | -
L-Valine:pyruvate aminotransferase | 3-methyl-2-oxobutanoate + L-alanine zwitterion <=> L-valine zwitterion + pyruvate | intracellular | 2.6.1.66 | PANA_0078 or PANA_2638 or PANA_3827 | -
pyruvate:2-oxobutanoate acetaldehydetransferase (decarboxylating) | H(+) + 2-oxobutanoate + pyruvate <=> (S)-2-hydroxy-2-ethyl-3-oxobutanoate + CO(2) | intracellular | 2.2.1.6, 4.1.3.18 | PANA_0707 or PANA_0708 or PANA_3828 or PANA_3829 or PANA_3969 | -
(S)-2-Aceto-2-hydroxybutanoate:NADP+ oxidoreductase (isomerizing) | (S)-2-hydroxy-2-ethyl-3-oxobutanoate <=> (R)-3-hydroxy-3-methyl-2-oxopentanoate | intracellular | 1.1.1.86, 5.4.99.3 | PANA_3823 | -
pyruvate:pyruvate acetaldehydetransferase (decarboxylating) | H(+) + 2 pyruvate <=> CO(2) + 2-acetyllactate | intracellular | 2.2.1.6, 4.1.3.18 | PANA_0707 or PANA_0708 or PANA_3828 or PANA_3829 or PANA_3969 or MetaCyc_GJNK_3930_MONOMER | -
2-Acetolactate methylmutase | 3-hydroxy-3-methyl-2-oxobutanoate <=> 2-acetyllactate | intracellular | 1.1.1.86, 5.4.99.3 | PANA_3823 | -
R01652 | H(+) + (2S)-2-isopropyl-3-oxosuccinate(2-) <=> CO(2) + 4-methyl-2-oxopentanoate | intracellular | 1.1.1.85 | PANA_0705 | -
L-Valine:NAD+ oxidoreductase(deaminating) | H(+) + NADH(2-) + NH4(+) + 3-methyl-2-oxobutanoate <=> L-valine zwitterion + H2O + NAD(+) | intracellular | 1.4.1.23, 1.4.1.9 | PANA_0078 or PANA_2638 or PANA_3827 | -
L-Isoleucine:NAD+ oxidoreductase(deaminating) | H2O + L-isoleucine zwitterion + NAD(+) <=> H(+) + NADH(2-) + NH4(+) + (S)-3-methyl-2-oxovalerate | intracellular | 1.4.1.9 | PANA_3827 | -
L-threonine ammonia-lyase (2-oxobutanoate-forming) | NH4(+) + 2-oxobutanoate <=> L-threonine zwitterion | intracellular | 4.3.1.19 | PANA_0884 or PANA_3471 or PANA_3825 | -
(R)-2-Methylmalate hydro-lyase | H2O + citraconate(2-) <=> D-citramalate(2-) | intracellular | 4.2.1.35 | PANA_0703 or PANA_0704 or PANA_3287 or PANA_3288 | -

Genes: PANA_0884, PANA_3471, PANA_3825, PANA_3827, PANA_0078, PANA_2638, MetaCyc_GJNK_3928_MONOMER, PANA_0703, PANA_0704, PANA_3287, PANA_3288, PANA_0705, PANA_3823, MetaCyc_GJNK_732_MONOMER, MetaCyc_GJNK_733_MONOMER, PANA_0706, PANA_1852, MetaCyc_GJNK_734_MONOMER, PANA_1588, PANA_3826, MetaCyc_GJNK_938_MONOMER, PANA_0707, PANA_0708, PANA_3828, PANA_3829, PANA_3969, MetaCyc_GJNK_3930_MONOMER